Path2Models BMID000000140514: Vitamin B6 metabolism
Organism: Exiguobacterium sibiricum (strain DSM 17290 / JCM 13490 / 255-15)
8 reactions and 4 genes.
The model assigns no subsystems; reactions are grouped by the KEGG pathway of their KEGG reaction, so a group may be only a fragment of its pathway. Arrows are two-way because the pipeline did not curate directions.

1. ATP:pyridoxal 5'-phosphotransferase, EC 2.7.1.35
   H(+) + pyridoxamine 5'-phosphate(1-) + ADP ⇌ ATP + pyridoxaminium(1+)  (intracellular)
   Genes: EXIG_RS14780

2. pyridoxamine-5'-phosphate phosphohydrolase, EC 3.1.3.74
   H2O + pyridoxamine 5'-phosphate(1-) ⇌ pyridoxaminium(1+) + phosphate  (intracellular)
   Genes: EXIG_RS14780

3. ATP:pyridoxine 5'-phosphotransferase, EC 2.7.1.-, 2.7.1.35
   H(+) + pyridoxine 5'-phosphate(2-) + ADP ⇌ ATP + pyridoxine  (intracellular)
   Genes: EXIG_RS14780

4. pyridoxine-5'-phosphate phosphohydrolase, EC 3.1.3.74
   H2O + pyridoxine 5'-phosphate(2-) ⇌ pyridoxine + phosphate  (intracellular)
   Genes: EXIG_RS14780

5. O-Phospho-4-hydroxy-L-threonine:2-oxoglutarate aminotransferase, EC 2.6.1.52
   2-oxoglutarate + 4-(phosphonooxy)-L-threonine ⇌ (R)-3-hydroxy-2-oxo-4-(phosphonatoooxy)butanoate + L-glutamate  (intracellular)
   Genes: serC

6. Pyridoxal 5-phosphate synthase, EC 4.3.3.6
   H(+) + pyridoxal 5'-phosphate + 3 H2O + L-glutamate + phosphate ⇌ D-ribulose 5-phosphate(2-) + L-glutamine zwitterion + D-glyceraldehyde 3-phosphate  (intracellular)
   Genes: pdxT or pdxS

7. ATP:pyridoxal 5'-phosphotransferase, EC 2.7.1.35
   H(+) + pyridoxal 5'-phosphate + ADP ⇌ ATP + pyridoxal  (intracellular)
   Genes: EXIG_RS14780

8. pyridoxal-5'-phosphate phosphohydrolase, EC 3.1.3.74
   pyridoxal + phosphate ⇌ pyridoxal 5'-phosphate + H2O  (intracellular)
   Genes: EXIG_RS14780

Genes: pdxT, pdxS, EXIG_RS14780, serC